Carbon fixation in photosynthetic organisms in Gardnerella vaginalis
Subsystem of 2702.94 (emmamglass/bacterialvaginosis_interactions), a genome-scale metabolic model of Gardnerella vaginalis. It holds 3 reactions and 3 genes.
The model file names no subsystems; reactions are grouped by the subsystem or pathway that their identifiers have in BiGG, VMH, KEGG or MetaCyc, so a group may be only a fragment of its pathway.
Identifiers like bado:BBMN23_0806 are KEGG genes, often of other species, which seem to stand in for this genome's matching genes.

reaction | equation | compartment | EC | gene rule | PMID
D-fructose-6-phosphate D-erythrose-4-phosphate-lyase (adding phosphate, acetyl-phosphate-forming) | 6-O-phosphonato-beta-D-fructofuranose + Phosphate -> H2O + Acetylphosphate + D-Erythrose4-phosphate | cytosol | 4.1.2.22 | bado:BBMN23_0806 | -
Sedoheptulose 1,7-Bisphosphate D-Glyceraldehyde-3-Phosphate-Lyase | Glycerone-phosphate + D-Erythrose4-phosphate <-> Sedoheptulose 1,7-bisphosphate | cytosol | 4.1.2.-, 4.1.2.13 | bla:BLA_0119 | -
Transketolase, Putative | D-fructose-6-phosphate + Glyceraldehyde3-phosphate <-> D-Xylulose5-phosphate + D-Erythrose4-phosphate | cytosol | 2.2.1.1 | sij:SCIP_0664 | -